One subsystem of AGORA2 Enterococcus faecalis TX4244, a genome-scale metabolic model of Enterococcus faecalis TX4244, version 2.01: 12 reactions and 2 genes.

1. adenosylcobinamide amidohydrolase, EC 3.5.1.90
   adenosyl-cobyric acid + 1-Aminopropan-2-ol ⇌ Adenosyl cobinamide + H2O  (cytosol)
   Genes: WP_002394177.1
   MetaNetX MNXR81558

2. Adenosyl cobinamide kinase, EC 2.7.1.156
   Adenosyl cobinamide + ATP → Adenosyl cobinamide phosphate + ADP + H+  (cytosol)
   MetaNetX MNXR81559

3. Adenosyl cobinamide phosphate guanyltransferase, EC 2.7.1.156
   Adenosyl cobinamide phosphate + GTP + H+ → Adenosine-GDP-cobinamide + Diphosphate  (cytosol)
   MetaNetX MNXR356

4. Adenosylcobalamin 5-phosphate synthase, EC 3.1.3.73
   Adenosine-GDP-cobinamide + N1-(alpha-D-ribosyl)-5,6-dimethylbenzimidazole → Adenosylcobalamin + GMP + H+  (cytosol)
   MetaNetX MNXR81563

5. Cobinamide adenyltransferase, EC 2.5.1.17
   ATP + Cobinamide + H+ ⇌ Adenosyl cobinamide + triphosphate(5-)  (cytosol)
   MetaNetX MNXR81868

6. Oxygen Independent coproporphyrinogen-III oxidase, EC 1.3.99.22
   2 S-Adenosyl-L-methionine + Coproporphyrinogen III → 2 CO2 + 2 5-Deoxyadenosine + 2 L-methionine + Protoporphyrinogen IX  (cytosol)
   MetaNetX MNXR1273

7. protoporphyrinogen oxidase (anaerobic), EC 1.3.3.4
   3 Fumarate + Protoporphyrinogen IX → Protoporphyrin + 3 Succinate  (cytosol)
   MetaNetX MNXR69778

8. cob(I)yrinic acid a,c-diamide adenosyltransferase, EC 2.5.1.17
   ATP + Cob(I)yrinate a,c diamide + H+ → Adenosyl cobyrinate diamide + triphosphate(5-)  (cytosol)
   Genes: 749494.3.1491_31.peg
   MetaNetX MNXR82082

9. alpha-ribazole 5-phosphate phosphatase, EC 3.1.3.-
   N1-(5-Phospho-alpha-D-ribosyl)-5,6-dimethylbenzimidazole + H2O → phosphate + N1-(alpha-D-ribosyl)-5,6-dimethylbenzimidazole  (cytosol)
   MetaNetX MNXR4671

10. uroporphyrinogen methyltransferase, EC 2.1.1.107
   2 S-Adenosyl-L-methionine + Uroporphyrinogen III → 2 S-Adenosyl-L-homocysteine + dihydrosirohydrochlorin + H+  (cytosol)
   MetaNetX MNXR5286

11. sirohydrochlorin dehydrogenase (NAD), EC 1.3.1.76, 2.1.1.107
   dihydrosirohydrochlorin + NAD+ → H+ + NADH + sirohydrochlorin  (cytosol)
   MetaNetX MNXR69898

12. sirohydrochlorin ferrochelatase, EC 2.1.1.107, 1.3.1.76, 4.99.1.4
   Fe2+ + sirohydrochlorin → 3 H+ + Siroheme  (cytosol)
   MetaNetX MNXR69900

Genes: WP_002394177.1, 749494.3.1491_31.peg

Subsystem: Vitamin B12 metabolism